One subsystem of KBase model GCF_000016085.1, a genome-scale metabolic model of Chlorobium phaeovibrioides DSM 265: 9 reactions and 8 genes.
The model file names no subsystems; reactions are grouped by the subsystem or pathway that their identifiers have in BiGG, VMH, KEGG or MetaCyc, so a group may be only a fragment of its pathway.

- NAD + L-Malate ⇌ NADH + Oxaloacetate + H+ in the cytosol. (S)-malate:NAD+ oxidoreductase (EC 1.1.1.299, 1.1.1.37), encoded by CVIB_RS06885. KEGG R00342.
- ATP + CoA + Citrate ⇌ ADP + Phosphate + Acetyl-CoA + Oxaloacetate in the cytosol. acetyl-CoA:oxaloacetate C-acetyltransferase [(pro-S)-carboxymethyl-forming, ADP-phosphorylating] (EC 2.3.3.8), encoded by CVIB_RS04460. KEGG R00352.
- H2O + Acetyl-CoA + Oxaloacetate → CoA + H+ + Citrate in the cytosol. acetyl-CoA:oxaloacetate C-acetyltransferase (thioester-hydrolysing) (EC 2.3.3.1, 2.3.3.16, 2.3.3.3), encoded by CVIB_RS02065. KEGG R00351.
- Citrate ⇌ H2O + cis-Aconitate in the cytosol. citrate hydro-lyase (cis-aconitate-forming) (EC 4.2.1.3, 4.2.1.4), encoded by CVIB_RS03070. KEGG R01325.
- Isocitrate ⇌ H2O + cis-Aconitate in the cytosol. isocitrate hydro-lyase (cis-aconitate-forming) (EC 4.2.1.3), encoded by CVIB_RS03070. KEGG R01900.
- ATP + CoA + Succinate ⇌ ADP + Phosphate + Succinyl-CoA in the cytosol. Succinate:CoA ligase (ADP-forming) (EC 6.2.1.5), encoded by CVIB_RS02830 and CVIB_RS07885. KEGG R00405.
- L-Malate ⇌ H2O + Fumarate in the cytosol. (S)-malate hydro-lyase (fumarate-forming) (EC 4.2.1.2), encoded by CVIB_RS05230. KEGG R01082.
- NADP + Isocitrate ⇌ NADPH + H+ + Oxalosuccinate in the cytosol. Isocitrate:NADP+ oxidoreductase (decarboxylating) (EC 1.1.1.42), encoded by CVIB_RS02600. KEGG R01899.
- H+ + Oxalosuccinate → CO2 + 2-Oxoglutarate in the cytosol. oxalosuccinate carboxy-lyase (2-oxoglutarate-forming) (EC 1.1.1.42, 4.1.1.-), encoded by CVIB_RS02600. KEGG R00268.

Subsystem: Citrate cycle (TCA cycle)